# Cardiolipin Biosynthesis CL(18:1(9Z)/18:1(9Z)/16:1(9Z)/20:5(5Z,8Z,11Z,14Z,17Z)) (SMP0214613)

Organism: Homo sapiens
Category: Metabolic

## Summary
Cardiolipin (CL) is an important component of the inner mitochondrial membrane where it constitutes about 20% of the total lipid composition. It is essential for the optimal function of numerous enzymes that are involved in mitochondrial energy metabolism (Wikipedia). Cardiolipin biosynthesis occurs mainly in the mitochondria, but there also exists an alternative synthesis route for CDP-diacylglycerol that takes place in the endoplasmic reticulum. This second route may supplement this pathway. All membrane-localized enzymes are coloured dark green in the image. First, dihydroxyacetone phosphate (or glycerone phosphate) from glycolysis is used by the cytosolic enzyme glycerol-3-phosphate dehydrogenase [NAD(+)] to synthesize sn-glycerol 3-phosphate. Second, the mitochondrial outer membrane enzyme glycerol-3-phosphate acyltransferase esterifies an acyl-group to the sn-1 position of sn-glycerol 3-phosphate to form 1-acyl-sn-glycerol 3-phosphate (lysophosphatidic acid or LPA). Third, the enzyme 1-acyl-sn-glycerol-3-phosphate acyltransferase converts LPA into phosphatidic acid (PA or 1,2-diacyl-sn-glycerol 3-phosphate) by esterifying an acyl-group to the sn-2 position of the glycerol backbone. PA is then transferred to the inner mitochondrial membrane to continue cardiolipin synthesis. Fourth, magnesium-dependent phosphatidate cytidylyltransferase catalyzes the conversion of PA into CDP-diacylglycerol. Fifth, CDP-diacylglycerol--glycerol-3-phosphate 3-phosphatidyltransferase synthesizes phosphatidylglycerophosphate (PGP). Sixth, phosphatidylglycerophosphatase and protein-tyrosine phosphatase dephosphorylates PGP to form phosphatidylglycerol (PG). Last, cardiolipin synthase catalyzes the synthesis of cardiolipin by transferring a phosphatidyl group from a second CDP-diacylglycerol to PG. It requires a divalent metal cation cofactor.

## Proteins
Glycerol-3-phosphate dehydrogenase [NAD(+)], cytoplasmic (GPD1, P21695); 1-Acyl-sn-glycerol-3-phosphate acyltransferase epsilon (AGPAT5, Q9NUQ2); Phosphatidate cytidylyltransferase 2 (CDS2, O95674); CDP-diacylglycerol--glycerol-3-phosphate 3-phosphatidyltransferase, mitochondrial (PGS1, Q32NB8); Phosphatidylglycerophosphatase and protein-tyrosine phosphatase 1 (PTPMT1, Q8WUK0); Cardiolipin synthase (CRLS1, Q9UJA2); Glycerol-3-phosphate acyltransferase

## Genes in the diagram
GPAM

## Metabolites
CDP-DG(16:1(9Z)/20:5(5Z,8Z,11Z,14Z,17Z)); CDP-DG(18:1(9Z)/18:1(9Z)); Coenzyme A; Cytidine monophosphate; Cytidine triphosphate; Dihydroxyacetone phosphate; Glycerol 3-phosphate; Hydrogen Ion; LysoPA(18:1(9Z)/0:0); NAD; NADH; Oleoyl-CoA; PA(18:1(9Z)/18:1(9Z)); PG(16:0/16:0); PGP(18:1(9Z)/18:1(9Z)); Phosphate; Pyrophosphate; Water

## Reactions among these elements
1. Dihydroxyacetone phosphate + NADH => Glycerol 3-phosphate + NAD; catalyst: Glycerol-3-phosphate dehydrogenase [NAD(+)], cytoplasmic (GPD1)
2. Oleoyl-CoA + Glycerol 3-phosphate => Coenzyme A + LysoPA(18:1(9Z)/0:0); catalyst: Glycerol-3-phosphate acyltransferase (GPAM), glycerol-3-phosphate acyltransferase
3. LysoPA(18:1(9Z)/0:0) + Oleoyl-CoA => PA(18:1(9Z)/18:1(9Z)) + Coenzyme A; catalyst: 1-Acyl-sn-glycerol-3-phosphate acyltransferase epsilon (AGPAT5)
4. Cytidine triphosphate + PA(18:1(9Z)/18:1(9Z)) => Pyrophosphate + CDP-DG(18:1(9Z)/18:1(9Z)); catalyst: Phosphatidate cytidylyltransferase 2 (CDS2)
5. CDP-DG(18:1(9Z)/18:1(9Z)) + Glycerol 3-phosphate => PGP(18:1(9Z)/18:1(9Z)) + Cytidine monophosphate; catalyst: CDP-diacylglycerol--glycerol-3-phosphate 3-phosphatidyltransferase, mitochondrial (PGS1)

## References
PMID 16678169, PMID 21173190, PMID 22409430, PMID 16460752, PMID 24549054, PMID 7772607, PMID 14702039, PMID 17974005